Cardiolipin Biosynthesis CL(16:1(9Z)/18:0/16:1(9Z)/22:6(4Z,7Z,10Z,13Z,16Z,19Z)) (SMP0093081, PW094102)

Organism: Rattus norvegicus
Category: Metabolic

Summary:
Cardiolipin (CL) is an important component of the inner mitochondrial membrane where it constitutes about 20% of the total lipid composition. It is essential for the optimal function of numerous enzymes that are involved in mitochondrial energy metabolism (Wikipedia). Cardiolipin biosynthesis occurs mainly in the mitochondria, but there also exists an alternative synthesis route for CDP-diacylglycerol that takes place in the endoplasmic reticulum. This second route may supplement this pathway. All membrane-localized enzymes are coloured dark green in the image. First, dihydroxyacetone phosphate (or glycerone phosphate) from glycolysis is used by the cytosolic enzyme glycerol-3-phosphate dehydrogenase [NAD(+)] to synthesize sn-glycerol 3-phosphate. Second, the mitochondrial outer membrane enzyme glycerol-3-phosphate acyltransferase esterifies an acyl-group to the sn-1 position of sn-glycerol 3-phosphate to form 1-acyl-sn-glycerol 3-phosphate (lysophosphatidic acid or LPA). Third, the enzyme 1-acyl-sn-glycerol-3-phosphate acyltransferase converts LPA into phosphatidic acid (PA or 1,2-diacyl-sn-glycerol 3-phosphate) by esterifying an acyl-group to the sn-2 position of the glycerol backbone. PA is then transferred to the inner mitochondrial membrane to continue cardiolipin synthesis. Fourth, magnesium-dependent phosphatidate cytidylyltransferase catalyzes the conversion of PA into CDP-diacylglycerol. Fifth, CDP-diacylglycerol--glycerol-3-phosphate 3-phosphatidyltransferase synthesizes phosphatidylglycerophosphate (PGP). Sixth, phosphatidylglycerophosphatase and protein-tyrosine phosphatase dephosphorylates PGP to form phosphatidylglycerol (PG). Last, cardiolipin synthase catalyzes the synthesis of cardiolipin by transferring a phosphatidyl group from a second CDP-diacylglycerol to PG. It requires a divalent metal cation cofactor.

Proteins:
Phosphatidate cytidylyltransferase (Cds2, G3V8W2); Phosphatidylglycerophosphatase and protein-tyrosine phosphatase 1 (Ptpmt1, G3V7B6); CDP-diacylglycerol--glycerol-3-phosphate 3-phosphatidyltransferase (Pgs1, D4A5W8); Cardiolipin synthase (CMP-forming) (Crls1, Q5U2V5); Glycerol-3-phosphate dehydrogenase [NAD(+)] (Gpd1l, D3ZAP9); Glycerol-3-phosphate acyltransferase 2, mitochondrial (Gpat2, D3ZI76); 1-acylglycerol-3-phosphate O-acyltransferase 1

Metabolites:
CDP-DG(16:1(9Z)/18:0); CDP-DG(16:1(9Z)/22:6(4Z,7Z,10Z,13Z,16Z,19Z)); CL(16:1(9Z)/18:0/16:1(9Z)/22:6(4Z,7Z,10Z,13Z,16Z,19Z)); Coenzyme A; Cytidine monophosphate; Cytidine triphosphate; Dihydroxyacetone phosphate; Glycerol 3-phosphate; Hydrogen Ion; LPA(16:1(9Z)/0:0); NAD; NADH; PA(16:1(9Z)/18:0); PG(16:1(9Z)/18:0); PGP(16:1(9Z)/18:0); Palmitoleyl-CoA; Phosphate; Pyrophosphate; Stearoyl-CoA; Water

Reactions:
1. NADH + Dihydroxyacetone phosphate + Hydrogen Ion => NAD + Glycerol 3-phosphate; catalyst: Glycerol-3-phosphate dehydrogenase [NAD(+)], cytoplasmic (Gpd1l)
2. Palmitoleyl-CoA + Glycerol 3-phosphate => Coenzyme A + LPA(16:1(9Z)/0:0); catalyst: Glycerol-3-phosphate acyltransferase 2, mitochondrial (Gpat2)
3. Stearoyl-CoA + LPA(16:1(9Z)/0:0) => Coenzyme A + PA(16:1(9Z)/18:0); catalyst: 1-acylglycerol-3-phosphate O-acyltransferase 1
4. Transport: PA(16:1(9Z)/18:0) [Mitochondrial Outer Membrane] => PA(16:1(9Z)/18:0) [Mitochondrial Inner Membrane]
5. PA(16:1(9Z)/18:0) + Cytidine triphosphate => Pyrophosphate + CDP-DG(16:1(9Z)/18:0); catalyst: Phosphatidate cytidylyltransferase (Cds2); EC 2.7.7.41
6. CDP-DG(16:1(9Z)/18:0) + Glycerol 3-phosphate => PGP(16:1(9Z)/18:0) + Cytidine monophosphate; catalyst: CDP-diacylglycerol--glycerol-3-phosphate 3-phosphatidyltransferase (Pgs1); EC 2.7.8.5
7. PGP(16:1(9Z)/18:0) + Water => PG(16:1(9Z)/18:0) + Phosphate; catalyst: Phosphatidylglycerophosphatase and protein-tyrosine phosphatase 1 (Ptpmt1)
8. CDP-DG(16:1(9Z)/22:6(4Z,7Z,10Z,13Z,16Z,19Z)) + PG(16:1(9Z)/18:0) => Cytidine monophosphate + CL(16:1(9Z)/18:0/16:1(9Z)/22:6(4Z,7Z,10Z,13Z,16Z,19Z)); catalyst: Cardiolipin synthase (CMP-forming) (Crls1)

Linked pathways:
Glycolysis via Dihydroxyacetone phosphate